Sphingolipid metabolism in Escherichia coli KTE60
Subsystem of AGORA2 Escherichia coli KTE60, a genome-scale metabolic model of Escherichia coli KTE60, version 2.01. It holds 13 reactions and 8 genes.

1. N-Acetyl-D-galactosaminyl-(N-acetylneuraminyl)-D-galactosyl-D-glucosylceramide Hydrolase (AGAGGCERH)
   N-Acetyl-D-galactosaminyl-1,4-beta-N-acetylneuraminyl-2,3-alpha-D- galactosyl-1,4-beta-D-glucosylceramide + H2O <=> N-acetylneuraminate + GA2  (cytosol)
   Genes: WP_000871498.1

2. (N-Acetylneuraminyl)-D-galactosyl-D-glucosylceramide hydrolase (DGALGCH)
   beta-D-Galactosyl-1,4-beta-D-glucosylceramide + N-acetylneuraminate <=> alpha-N-acetylneuraminosyl-(2->3)-beta-D-galactosyl-(1->4)-beta-D-glucosylceramide(1-) + H2O  (cytosol)
   Genes: WP_000871498.1

3. beta-D-Galactosyl-1,4-beta-D-glucosylceramide galactohydrolase (BGBGCGH)
   beta-D-Galactosyl-1,4-beta-D-glucosylceramide + H2O <=> D-Galactose + D-glucosyl-N-acylsphingosine  (cytosol)
   Genes: A1SS_RS08685 or WP_000177874.1

4. beta-D-Galactosyl-1,4-beta-D-glucosylceramide galactohydrolase (BGSLGCGH)
   beta-D-Galactosyl-1,4-beta-D-glucosylceramide + H2O <=> beta D-Galactose + D-glucosyl-N-acylsphingosine  (cytosol)
   Genes: WP_000177874.1 or A1SS_RS08685

5. Phosphatidate Phosphatase (HMR_0767), EC 3.1.3.4
   ceramide 1-phosphate(2-) + H2O => N-acylsphingosine + phosphate  (cytosol)
   Genes: WP_001298457.1

6. Sphingomyelin Synthase (Homo Sapiens) (SMS)
   N-acylsphingosine + Phosphatidylcholine => diglyceride + sphingomyelin betaine  (cytosol)
   Genes: WP_000461633.1
   MetaNetX MNXR104453

7. Sphingomyelin Phosphodiesterase (HMR_0795), EC 3.1.4.12
   H2O + sphingomyelin betaine => choline phosphate(1-) + N-acylsphingosine + H+  (cytosol)
   Genes: A1SS_RS21860

8. S-Adenosyl-L-Methionine:Phosphodimethylethanolamine N-Methyltransferase (r0789), EC 2.1.1.103
   Phosphodimethylethanolamine + S-Adenosyl-L-methionine <=> S-Adenosyl-L-homocysteine + choline phosphate(1-)  (cytosol)
   Genes: WP_000139098.1
   KEGG R06869; MetaNetX MNXR105386

9. S-Adenosyl-L-Methionine:Methylethanolamine Phosphate N-Methyltransferase (r0788), EC 2.1.1.103
   N-methylethanolaminium phosphate(1-) + S-Adenosyl-L-methionine <=> Phosphodimethylethanolamine + S-Adenosyl-L-homocysteine + 2 H+  (cytosol)
   Genes: WP_000139098.1
   KEGG R06868; MetaNetX MNXR105385

10. Phosphatidate Phosphatase (HMR_0775), EC 3.1.3.4
   H2O + sphingosine 1-phosphate(1-) => phosphate + sphingosine(1+)  (cytosol)
   Genes: WP_001298457.1

11. Sialidase, Cytosol (Neu2) (NEU21)
   N-acetylneuraminosyl-D-galactosyl-N-acetyl-D-galactosaminyl-(N-acetylneuraminosyl)-D-galactosyl-D-glucosylceramide dianion + H2O => N-acetylneuraminate + ganglioside GM1  (cytosol)
   Genes: WP_000871498.1

12. Serine C-Palmitoyltransferase (SERPT), EC 2.3.1.50
   H+ + Palmitoyl-CoA (n-C16:0CoA) + L-serine => (2S)-1-hydroxy-3-oxooctadecan-2-aminium + CO2 + CoA  (cytosol)
   Genes: WP_000184858.1
   KEGG R01281; MetaNetX MNXR104347

13. 3-Sn-Phosphatidate Phosphohydrolase Sphingolipid Metabolism (r0787), EC 3.1.3.4
   H2O + (2S,3R)-2-azaniumyl-3-hydroxyoctadecyl phosphate => phosphate + sphinganine(1+)  (cytosol)
   Genes: WP_001298457.1